Tryptophan metabolism in Ligilactobacillus acidipiscis
Subsystem of Lactobacillus acidipiscis strain JCM 10692 (Tjmoutinho/Lactobacillus), a genome-scale metabolic model of Ligilactobacillus acidipiscis. It holds 3 reactions and 2 genes.
The model file names no subsystems; reactions are grouped by the subsystem or pathway that their identifiers have in BiGG, VMH, KEGG or MetaCyc, so a group may be only a fragment of its pathway.

1. rxn03366 (rxn03366_c), EC 1.2.1.-
   H2O + NADP + 5-(2'-Formylethyl)-4,6-dihydroxypicolinate <=> NADPH + 2 H+ + 5-(2'-Carboxyethyl)-4,6-dihydroxypicolinate  (cytosol)
   Genes: 89059_._4_._peg_._492

2. rxn03365 (rxn03365_c), EC 1.2.1.-
   H2O + NAD + 5-(2'-Formylethyl)-4,6-dihydroxypicolinate <=> NADH + 2 H+ + 5-(2'-Carboxyethyl)-4,6-dihydroxypicolinate  (cytosol)
   Genes: 89059_._4_._peg_._492

3. 2-oxoadipate dehydrogenase complex (rxn01418_c), EC 1.2.4.2, 1.8.1.4, 2.3.1.61
   NAD + CoA + H+ + 2-Oxoadipate <=> NADH + CO2 + Glutaryl-CoA  (cytosol)
   Genes: 89059_._4_._peg_._39

Genes: 89059_._4_._peg_._492, 89059_._4_._peg_._39